Glycerophospholipid metabolism in Prevotella brevis ATCC 19188
Subsystem of AGORA 1.03 Prevotella brevis ATCC 19188, a genome-scale metabolic model of Prevotella brevis ATCC 19188. It holds 114 reactions and 15 genes.

- 1-acyl-sn-glycerol 3-phosphate(2-) + Dodecanoyl-ACP (n-C12:0ACP) -> acyl carrier protein + 1,2-didodecanoyl-sn-glycerol 3-phosphate in the cytosol. 1-tetradecanoyl-sn-glycerol 3-phosphate O-acyltransferase (n-C12:0) (EC 2.3.1.51), encoded by g.242253.CDS.2278.
- 2-methylbutanoyl-CoA(4-) + acyl carrier protein <-> 2-methylbutanoyl-ACP,2-methylbutyryl-ACP + CoA in the cytosol. 2-methylbutanoyl-CoA[acyl-carrier-protein] transferase, encoded by g.242253.CDS.2581.
- 14-methyl-hexa-decanoyl-ACP + CoA <-> acyl carrier protein + fa12coa,Anteiso-C17:0 CoA Anteisoheptadecanoyl-CoA in the cytosol. 14-methyl-hexa-decanoyl-ACP[acyl-carrier-protein] transferase, encoded by g.242253.CDS.2581.
- 12-methyl-tetra-decanoyl-ACP + CoA <-> acyl carrier protein + fa4coa,Anteiso-C15:0 CoA Anteisopentadecanoyl-CoA in the cytosol. 12-methyl-tetra-decanoyl-ACP[acyl-carrier-protein] transferase, encoded by g.242253.CDS.2581.
- acyl carrier protein + isobutyryl-CoA(4-) <-> 2-methylpropionyl-ACP,isobutyryl-ACP + CoA in the cytosol. 2-methylpropionyl-CoA[acyl-carrier-protein] transferase, encoded by g.242253.CDS.2581.
- 14-methyl-pentadecanoyl-ACP + CoA <-> acyl carrier protein + fa6coa,Iso-C16:0 CoA Isohexadecanoyl-CoA in the cytosol. 14-methyl-pentadecanoyl-ACP[acyl-carrier-protein] transferase, encoded by g.242253.CDS.2581.
- 15-methyl-hexa-decanoyl-ACP + CoA <-> acyl carrier protein + fa11coa, Iso-C17:0 CoA Isoheptadecanoyl-CoA in the cytosol. 15-methyl-hexa-decanoyl-ACP[acyl-carrier-protein] transferase, encoded by g.242253.CDS.2581.
- 13-methyl-tetra-decanoyl-ACP + CoA <-> acyl carrier protein + fa3coa,Iso-C15:0 CoA Isopentadecanoyl-CoA in the cytosol. 13-methyl-tetra-decanoyl-ACP[acyl-carrier-protein] transferase, encoded by g.242253.CDS.2581.
- 12-methyl-tridecanoyl-ACP + CoA <-> acyl carrier protein + fa1coa,Iso-C14:0 CoA Isotetradecanoyl-CoA in the cytosol. 12-methyl-tridecanoyl-ACP[acyl-carrier-protein] transferase, encoded by g.242253.CDS.2581.
- acyl carrier protein + Isovaleryl-CoA <-> 3-methylbutanoyl-ACP,isovaleryl-ACP + CoA in the cytosol. 3-methylbutanoyl-CoA[acyl-carrier-protein] transferase, encoded by g.242253.CDS.2581.
- CoA + Palmitoyl-ACP (n-C16:0ACP) <-> acyl carrier protein + Palmitoyl-CoA (n-C16:0CoA) in the cytosol. hexadecanoyl-ACP[acyl-carrier-protein] transferase, encoded by g.242253.CDS.2581.
- CoA + Octadecanoyl-ACP (n-C18:0ACP) <-> acyl carrier protein + Stearoyl-CoA (n-C18:0CoA) in the cytosol. stearyl-ACP[acyl-carrier-protein] transferase, encoded by g.242253.CDS.2581.
- CoA + Myristoyl-ACP (n-C14:0ACP) <-> acyl carrier protein + Tetradecanoyl-CoA (n-C14:0CoA) in the cytosol. tetradecanoyl-ACP[acyl-carrier-protein] transferase, encoded by g.242253.CDS.2581.
- 1-tetradecanoyl-sn-glycerol 3-phosphate + Tetradecanoyl-CoA (n-C14:0CoA) -> CoA + 1,2-ditetradecanoyl-sn-glycerol 3-phosphate in the cytosol. myristoyl-1-acylglycerol-3-phosphate O-acyltransferase, encoded by g.242253.CDS.2278.
- CTP + H+ + 1,2-ditetradecanoyl-sn-glycerol 3-phosphate -> CDP-1,2-ditetradecanoylglycerol + Diphosphate in the cytosol. CDP-diacylglycerol synthetase (n-C14:0) (EC 2.7.7.41), encoded by g.242253.CDS.907.
- CDP-1,2-ditetradecanoylglycerol + Glycerol 3-phosphate -> CMP + H+ + Phosphatidylglycerophosphate (ditetradecanoyl, n-C14:0) in the cytosol. Phosphatidylglycerol synthase (n-C14:0), encoded by g.242253.CDS.2533.
- H2O + Phosphatidylglycerophosphate (ditetradecanoyl, n-C14:0) -> Phosphatidylglycerol (ditetradecanoyl, n-C14:0) + phosphate in the cytosol. phosphatidylglycerol phosphate phosphatase (n-C14:0), encoded by g.242253.CDS.2377.
- 2 Phosphatidylglycerol (ditetradecanoyl, n-C14:0) <-> cardiolipin (tetratetradecanoyl, n-C14:0) + Glycerol in the cytosol. myristoyl-cardiolipin synthase, encoded by g.242253.CDS.36 or g.242253.CDS.1131.
- 2 Phosphatidylglycerol (dihexadecanoyl, n-C16:0) <-> cardiolipin (tetrahexadecanoyl, n-C16:0) + Glycerol in the cytosol. palmitoyl-cardiolipin synthase, encoded by g.242253.CDS.36 or g.242253.CDS.1131.
- 2 Phosphatidylglycerol (dioctadecanoyl, n-C18:0) <-> cardiolipin (tetraoctadecanoyl, n-C18:0) + Glycerol in the cytosol. stearoyl-cardiolipin synthase, encoded by g.242253.CDS.1131 or g.242253.CDS.36.
- 2 Phosphatidylglycerol (12-methyl-tetradecanoyl, anteiso-C15) <-> cardiolipin (12-methyl-tetradecanoyl, anteiso-C15) + Glycerol in the cytosol. anteisopentadecanoyl-cardiolipin synthase, encoded by g.242253.CDS.36 or g.242253.CDS.1131.
- 2 Phosphatidylglycerol (14-methyl-hexadecanoyl, anteiso-C17) <-> cardiolipin (14-methyl-hexadecanoyl, anteiso-C17) + Glycerol in the cytosol. anteisoheptadecanoyl-cardiolipin synthase, encoded by g.242253.CDS.1131 or g.242253.CDS.36.
- 2 Phosphatidylglycerol (12-methyltridecanoyl, iso-C14) <-> cardiolipin (12-methyl-tridecanoyl, iso-C14) + Glycerol in the cytosol. isotetradecanoyl-cardiolipin synthase, encoded by g.242253.CDS.1131 or g.242253.CDS.36.
- 2 Phosphatidylglycerol (13-methyltetradecanoyl, iso-C15) <-> cardiolipin (13-methyl-tetradecanoyl, iso-C15) + Glycerol in the cytosol. isopentadecanoyl-cardiolipin synthase, encoded by g.242253.CDS.36 or g.242253.CDS.1131.
- 2 Phosphatidylglycerol (14-methylpentadecanoyl, iso-C16) <-> cardiolipin (14-methyl-pentadecanoyl, iso-C16) + Glycerol in the cytosol. isohexadecanoyl-cardiolipin synthase, encoded by g.242253.CDS.36 or g.242253.CDS.1131.
- 2 Phosphatidylglycerol (15-methyl-hexadecanoyl, iso-C17) <-> cardiolipin (15-methyl-hexadecanoyl, iso-C17) + Glycerol in the cytosol. isoheptadecanoyl-cardiolipin synthase, encoded by g.242253.CDS.1131 or g.242253.CDS.36.
- ATP + Glycerol -> ADP + Glycerol 3-phosphate + H+ in the cytosol. Glycerol Kinase (EC 2.7.1.30), encoded by unknown gene.
- Glycerol 3-phosphate + Myristoyl-ACP (n-C14:0ACP) -> 1-tetradecanoyl-sn-glycerol 3-phosphate + acyl carrier protein in the cytosol. glycerol-3-phosphate acyltransferase (C14:0) (EC 2.3.1.15), no gene assigned.
- 1-tetradecanoyl-sn-glycerol 3-phosphate + Myristoyl-ACP (n-C14:0ACP) -> acyl carrier protein + 1,2-ditetradecanoyl-sn-glycerol 3-phosphate in the cytosol. 1-tetradecanoyl-sn-glycerol 3-phosphate O-acyltransferase (n-C14:0) (EC 2.3.1.51), encoded by g.242253.CDS.2278.
- fa12coa,Anteiso-C17:0 CoA Anteisoheptadecanoyl-CoA + Glycerol 3-phosphate -> 1-anteisoheptadecanoyl-sn-glycerol 3-phosphate (14-methyl-hexadecanoyl, anteiso-C17) + CoA in the cytosol. anteisoheptadecanoyl-glycerol-3-phosphate O-acyltransferase, encoded by unknown gene.
- 1-anteisoheptadecanoyl-sn-glycerol 3-phosphate (14-methyl-hexadecanoyl, anteiso-C17) + fa12coa,Anteiso-C17:0 CoA Anteisoheptadecanoyl-CoA -> CoA + 1,2-dianteisoheptadecanoyl-sn-glycerol 3-phosphate (14-methyl-hexadecanoyl, anteiso-C17) in the cytosol. anteisoheptadecanoyl-1-acylglycerol-3-phosphate O-acyltransferase, encoded by g.242253.CDS.2278.
- CTP + H+ + 1,2-dianteisoheptadecanoyl-sn-glycerol 3-phosphate (14-methyl-hexadecanoyl, anteiso-C17) -> CDP-1,2-dianteisoheptadecanoylglycerol (14-methyl-hexadecanoyl, anteiso-C17) + Diphosphate in the cytosol. anteisoheptadecanoyl-phosphatidate cytidylyltransferase, encoded by g.242253.CDS.907.
- CDP-1,2-dianteisoheptadecanoylglycerol (14-methyl-hexadecanoyl, anteiso-C17) + Glycerol 3-phosphate -> CMP + H+ + Phosphatidylglycerophosphate (14-methyl-hexadecanoyl, anteiso-C17) in the cytosol. anteisoheptadecanoyl-CDPdiacylglycerolsn-glycerol-3-phosphate 3-phosphatidyltransferase, encoded by g.242253.CDS.2533.
- H2O + Phosphatidylglycerophosphate (14-methyl-hexadecanoyl, anteiso-C17) -> Phosphatidylglycerol (14-methyl-hexadecanoyl, anteiso-C17) + phosphate in the cytosol. anteisoheptadecanoyl-Phosphatidylglycerophosphate phosphohydrolase, encoded by g.242253.CDS.2377.
- CDP-1,2-dianteisoheptadecanoylglycerol (14-methyl-hexadecanoyl, anteiso-C17) + L-serine -> CMP + H+ + Phosphatidylserine (14-methyl-hexadecanoyl, anteiso-C17) in the cytosol. anteisoheptadecanoyl-CDPdiacylglycerol-serine O-phosphatidyltransferase, encoded by g.242253.CDS.1087.
- H+ + Phosphatidylserine (14-methyl-hexadecanoyl, anteiso-C17) -> CO2 + Phosphatidylethanolamine (14-methyl-hexadecanoyl, anteiso-C17) in the cytosol. anteisoheptadecanoyl-phosphatidylserine decarboxylase, encoded by g.242253.CDS.1231.
- Glycerol 3-phosphate + fa11coa, Iso-C17:0 CoA Isoheptadecanoyl-CoA -> 1-isoheptadecanoyl-sn-glycerol 3-phosphate (15-methyl-hexadecanoyl, iso-C17) + CoA in the cytosol. isoheptadecanoyl-glycerol-3-phosphate O-acyltransferase, encoded by unknown gene.
- 1-isoheptadecanoyl-sn-glycerol 3-phosphate (15-methyl-hexadecanoyl, iso-C17) + fa11coa, Iso-C17:0 CoA Isoheptadecanoyl-CoA -> CoA + 1,2-diisoheptadecanoyl-sn-glycerol 3-phosphate (15-methyl-hexadecanoyl, iso-C17) in the cytosol. isoheptadecanoyl-1-acylglycerol-3-phosphate O-acyltransferase, encoded by g.242253.CDS.2278.
- CTP + H+ + 1,2-diisoheptadecanoyl-sn-glycerol 3-phosphate (15-methyl-hexadecanoyl, iso-C17) -> CDP-1,2-diisoheptadecanoylglycerol (15-methyl-hexadecanoyl, iso-C17) + Diphosphate in the cytosol. isoheptadecanoyl-phosphatidate cytidylyltransferase, encoded by g.242253.CDS.907.
- CDP-1,2-diisoheptadecanoylglycerol (15-methyl-hexadecanoyl, iso-C17) + Glycerol 3-phosphate -> CMP + H+ + Phosphatidylglycerophosphate (15-methyl-hexadecanoyl, iso-C17) in the cytosol. isoheptadecanoyl-CDPdiacylglycerolsn-glycerol-3-phosphate 3-phosphatidyltransferase, encoded by g.242253.CDS.2533.
- H2O + Phosphatidylglycerophosphate (15-methyl-hexadecanoyl, iso-C17) -> Phosphatidylglycerol (15-methyl-hexadecanoyl, iso-C17) + phosphate in the cytosol. isoheptadecanoyl-Phosphatidylglycerophosphate phosphohydrolase, encoded by g.242253.CDS.2377.
- CDP-1,2-diisoheptadecanoylglycerol (15-methyl-hexadecanoyl, iso-C17) + L-serine -> CMP + H+ + Phosphatidylserine (15-methyl-hexadecanoyl, iso-C17) in the cytosol. isoheptadecanoyl-CDPdiacylglycerol-serine O-phosphatidyltransferase, encoded by g.242253.CDS.1087.
- H+ + Phosphatidylserine (15-methyl-hexadecanoyl, iso-C17) -> CO2 + Phosphatidylethanolamine (15-methyl-hexadecanoyl, iso-C17) in the cytosol. isoheptadecanoyl-phosphatidylserine decarboxylase, encoded by g.242253.CDS.1231.
- CTP + Glycerol 3-phosphate + H+ -> CDPglycerol + Diphosphate in the cytosol. glycerol-3-phosphate cytidylyltransferase (EC 2.7.7.39), encoded by g.242253.CDS.814.
- Glycerol 3-phosphate + NAD+ <-> Dihydroxyacetone phosphate + H+ + NADH in the cytosol. Glycerol-3-Phosphate Dehydrogenase (NAD) (EC 1.1.1.8, 1.1.1.94), encoded by g.242253.CDS.2416 or g.242253.CDS.2416.
- Dihydroxyacetone phosphate + H2O -> glycerone + phosphate in the cytosol. Alkaline Phosphatase (EC 3.1.3, 3.1.3.1, 3.1.3.2), encoded by g.242253.CDS.1706 or g.242253.CDS.163.
- Glycerol 3-phosphate + NADP+ <-> Dihydroxyacetone phosphate + H+ + NADPH in the cytosol. glycerol-3-phosphate dehydrogenase (NADP) (EC 1.1.1.94), encoded by g.242253.CDS.2416 or g.242253.CDS.2416.
- CDP-1,2-didodecanoylglycerol + Glycerol 3-phosphate -> CMP + H+ + Phosphatidylglycerophosphate (didodecanoyl, n-C12:0) in the cytosol. Phosphatidylglycerol synthase (n-C12:0) (EC 2.7.8.5), encoded by g.242253.CDS.2533.
- H2O + Phosphatidylglycerophosphate (didodecanoyl, n-C12:0) -> Phosphatidylglycerol (didodecanoyl, n-C12:0) + phosphate in the cytosol. phosphatidylglycerol phosphate phosphatase (n-C14:0) (EC 3.1.3.27), encoded by g.242253.CDS.2377.
- CDP-1,2-ditetradec-7-enoylglycerol + Glycerol 3-phosphate -> CMP + H+ + Phosphatidylglycerophosphate (ditetradec-7-enoyl, n-C14:1) in the cytosol. Phosphatidylglycerol synthase (n-C14:1), encoded by g.242253.CDS.2533.
- H2O + Phosphatidylglycerophosphate (ditetradec-7-enoyl, n-C14:1) -> Phosphatidylglycerol (ditetradec-7-enoyl, n-C14:1) + phosphate in the cytosol. phosphatidylglycerol phosphate phosphatase (n-C14:1), encoded by g.242253.CDS.2377.
- CDP-1,2-dihexadecanoylglycerol + Glycerol 3-phosphate -> CMP + H+ + Phosphatidylglycerophosphate (dihexadecanoyl, n-C16:0) in the cytosol. Phosphatidylglycerol synthase (n-C16:0) (EC 2.7.8.5), encoded by g.242253.CDS.2533.
- H2O + Phosphatidylglycerophosphate (dihexadecanoyl, n-C16:0) -> Phosphatidylglycerol (dihexadecanoyl, n-C16:0) + phosphate in the cytosol. phosphatidylglycerol phosphate phosphatase (n-C16:0) (EC 3.1.3.27), encoded by g.242253.CDS.2377.
- CDP-1,2-dihexadec-9-enoylglycerol + Glycerol 3-phosphate -> CMP + H+ + Phosphatidylglycerophosphate (dihexadec-9-enoyl, n-C16:1) in the cytosol. Phosphatidylglycerol synthase (n-C16:1) (EC 2.7.8.5), encoded by g.242253.CDS.2533.
- H2O + Phosphatidylglycerophosphate (dihexadec-9-enoyl, n-C16:1) -> Phosphatidylglycerol (dihexadec-9-enoyl, n-C16:1) + phosphate in the cytosol. phosphatidylglycerol phosphate phosphatase (n-C16:1) (EC 3.1.3.27), encoded by g.242253.CDS.2377.
- CDP-1,2-dioctadecanoylglycerol + Glycerol 3-phosphate -> CMP + H+ + Phosphatidylglycerophosphate (dioctadecanoyl, n-C18:0) in the cytosol. Phosphatidylglycerol synthase (n-C18:0) (EC 2.7.8.5), encoded by g.242253.CDS.2533.
- H2O + Phosphatidylglycerophosphate (dioctadecanoyl, n-C18:0) -> Phosphatidylglycerol (dioctadecanoyl, n-C18:0) + phosphate in the cytosol. phosphatidylglycerol phosphate phosphatase (n-C18:0) (EC 3.1.3.27), encoded by g.242253.CDS.2377.
- CDP-1,2-dioctadec-11-enoylglycerol + Glycerol 3-phosphate -> CMP + H+ + Phosphatidylglycerophosphate (dioctadec-11-enoyl, n-C18:1) in the cytosol. Phosphatidylglycerol synthase (n-C18:1) (EC 2.7.8.5), encoded by g.242253.CDS.2533.
- H2O + Phosphatidylglycerophosphate (dioctadec-11-enoyl, n-C18:1) -> Phosphatidylglycerol (dioctadec-11-enoyl, n-C18:1) + phosphate in the cytosol. phosphatidylglycerol phosphate phosphatase (n-C18:1) (EC 3.1.3.27), encoded by g.242253.CDS.2377.
- CDP-1,2-dianteisopentadecanoylglycerol (12-methyl-tetradecanoyl, anteiso-C15) + Glycerol 3-phosphate -> CMP + H+ + Phosphatidylglycerophosphate (12-methyl-tetradecanoyl, anteiso-C15) in the cytosol. anteisopentadecanoyl-CDPdiacylglycerolsn-glycerol-3-phosphate 3-phosphatidyltransferase, encoded by g.242253.CDS.2533.
- H2O + Phosphatidylglycerophosphate (12-methyl-tetradecanoyl, anteiso-C15) -> Phosphatidylglycerol (12-methyl-tetradecanoyl, anteiso-C15) + phosphate in the cytosol. anteisopentadecanoyl-Phosphatidylglycerophosphate phosphohydrolase, encoded by g.242253.CDS.2377.
- CDP-1,2-diisotetradecanoylglycerol (12-methyl-tridecanoyl, iso-C14) + Glycerol 3-phosphate -> CMP + H+ + Phosphatidylglycerophosphate (12-methyltridecanoyl, iso-C14) in the cytosol. isotetradecanoyl-CDPdiacylglycerolsn-glycerol-3-phosphate 3-phosphatidyltransferase, encoded by g.242253.CDS.2533.
- H2O + Phosphatidylglycerophosphate (12-methyltridecanoyl, iso-C14) -> Phosphatidylglycerol (12-methyltridecanoyl, iso-C14) + phosphate in the cytosol. isotetradecanoyl-Phosphatidylglycerophosphate phosphohydrolase, encoded by g.242253.CDS.2377.
- CDP-1,2-diisopentadecanoylglycerol (13-methyl-tetradecanoyl, iso-C15) + Glycerol 3-phosphate -> CMP + H+ + Phosphatidylglycerophosphate (13-methyltetradecanoyl, iso-C15) in the cytosol. isopentadecanoyl-CDPdiacylglycerolsn-glycerol-3-phosphate 3-phosphatidyltransferase, encoded by g.242253.CDS.2533.
- H2O + Phosphatidylglycerophosphate (13-methyltetradecanoyl, iso-C15) -> Phosphatidylglycerol (13-methyltetradecanoyl, iso-C15) + phosphate in the cytosol. isopentadecanoyl-Phosphatidylglycerophosphate phosphohydrolase, encoded by g.242253.CDS.2377.
- CDP-1,2-diisohexadecanoylglycerol (14-methyl-pentadecanoyl, iso-C16) + Glycerol 3-phosphate -> CMP + H+ + Phosphatidylglycerophosphate (14-methylpentadecanoyl, iso-C16) in the cytosol. isohexadecanoyl-CDPdiacylglycerolsn-glycerol-3-phosphate 3-phosphatidyltransferase, encoded by g.242253.CDS.2533.
- H2O + Phosphatidylglycerophosphate (14-methylpentadecanoyl, iso-C16) -> Phosphatidylglycerol (14-methylpentadecanoyl, iso-C16) + phosphate in the cytosol. isohexadecanoyl-Phosphatidylglycerophosphate phosphohydrolase, encoded by g.242253.CDS.2377.
- CDP-1,2-ditetradecanoylglycerol + L-serine -> CMP + H+ + phosphatidylserine (ditetradecanoyl, n-C14:0) in the cytosol. Phosphatidylserine syntase (n-C14:0), encoded by g.242253.CDS.1087.
- H+ + phosphatidylserine (ditetradecanoyl, n-C14:0) -> CO2 + phosphatidylethanolamine (ditetradecanoyl, n-C14:0) in the cytosol. Phosphatidylserine decarboxylase (n-C14:0), encoded by g.242253.CDS.1231.
- 1-octadecanoyl-sn-glycerol 3-phosphate + Stearoyl-CoA (n-C18:0CoA) -> CoA + 1,2-dioctadecanoyl-sn-glycerol 3-phosphate in the cytosol. stearoyl-1-acylglycerol-3-phosphate O-acyltransferase, encoded by g.242253.CDS.2278.
- CTP + H+ + 1,2-dioctadecanoyl-sn-glycerol 3-phosphate -> CDP-1,2-dioctadecanoylglycerol + Diphosphate in the cytosol. CDP-diacylglycerol synthetase (n-C18:0) (EC 2.7.7.41), encoded by g.242253.CDS.907.
- CDP-1,2-dioctadecanoylglycerol + L-serine -> CMP + H+ + phosphatidylserine (dioctadecanoyl, n-C18:0) in the cytosol. Phosphatidylserine syntase (n-C18:0) (EC 2.7.8.8), encoded by g.242253.CDS.1087.
- H+ + phosphatidylserine (dioctadecanoyl, n-C18:0) -> CO2 + phosphatidylethanolamine (dioctadecanoyl, n-C18:0) in the cytosol. Phosphatidylserine decarboxylase (n-C18:0) (EC 4.1.1.65), encoded by g.242253.CDS.1231.
- 1-hexadecanoyl-sn-glycerol 3-phosphate + Palmitoyl-CoA (n-C16:0CoA) -> CoA + 1,2-dihexadecanoyl-sn-glycerol 3-phosphate in the cytosol. palmitoyl-1-acylglycerol-3-phosphate O-acyltransferase, encoded by g.242253.CDS.2278.
- CTP + H+ + 1,2-dihexadecanoyl-sn-glycerol 3-phosphate -> CDP-1,2-dihexadecanoylglycerol + Diphosphate in the cytosol. CDP-diacylglycerol synthetase (n-C16:0) (EC 2.7.7.41), encoded by g.242253.CDS.907.
- CDP-1,2-dihexadecanoylglycerol + L-serine -> CMP + H+ + phosphatidylserine (dihexadecanoyl, n-C16:0) in the cytosol. Phosphatidylserine syntase (n-C16:0) (EC 2.7.8.8), encoded by g.242253.CDS.1087.
- H+ + phosphatidylserine (dihexadecanoyl, n-C16:0) -> CO2 + phosphatidylethanolamine (dihexadecanoyl, n-C16:0) in the cytosol. Phosphatidylserine decarboxylase (n-C16:0) (EC 4.1.1.65), encoded by g.242253.CDS.1231.
- 1-isotetradecanoyl-sn-glycerol 3-phosphate (12-methyl-tridecanoyl, iso-C14) + fa1coa,Iso-C14:0 CoA Isotetradecanoyl-CoA -> CoA + H+ + 1,2-diisotetradecanoyl-sn-glycerol 3-phosphate (12-methyl-tridecanoyl, iso-C14) in the cytosol. isotetradecanoyl-1-acylglycerol-3-phosphate O-acyltransferase, encoded by g.242253.CDS.2278.
- CTP + H+ + 1,2-diisotetradecanoyl-sn-glycerol 3-phosphate (12-methyl-tridecanoyl, iso-C14) -> CDP-1,2-diisotetradecanoylglycerol (12-methyl-tridecanoyl, iso-C14) + Diphosphate in the cytosol. isotetradecanoyl-phosphatidate cytidylyltransferase, encoded by g.242253.CDS.907.
- CDP-1,2-diisotetradecanoylglycerol (12-methyl-tridecanoyl, iso-C14) + L-serine -> CMP + H+ + Phosphatidylserine (12-methyl-tridecanoyl, iso-C14) in the cytosol. isotetradecanoyl-CDPdiacylglycerol-serine O-phosphatidyltransferase, encoded by g.242253.CDS.1087.
- H+ + Phosphatidylserine (12-methyl-tridecanoyl, iso-C14) -> CO2 + Phosphatidylethanolamine (12-methyl-tridecanoyl, iso-C14) in the cytosol. isotetradecanoyl-phosphatidylserine decarboxylase, encoded by g.242253.CDS.1231.
- 1-isopentadecanoyl-sn-glycerol 3-phosphate (13-methyl-tetradecanoyl, iso-C15) + fa3coa,Iso-C15:0 CoA Isopentadecanoyl-CoA -> CoA + H+ + 1,2-diisopentadecanoyl-sn-glycerol 3-phosphate (13-methyl-tetradecanoyl, iso-C15) in the cytosol. isopentadecanoyl-1-acylglycerol-3-phosphate O-acyltransferase, encoded by g.242253.CDS.2278.
- CTP + H+ + 1,2-diisopentadecanoyl-sn-glycerol 3-phosphate (13-methyl-tetradecanoyl, iso-C15) -> CDP-1,2-diisopentadecanoylglycerol (13-methyl-tetradecanoyl, iso-C15) + Diphosphate in the cytosol. isopentadecanoyl-phosphatidate cytidylyltransferase, encoded by g.242253.CDS.907.
- CDP-1,2-diisopentadecanoylglycerol (13-methyl-tetradecanoyl, iso-C15) + L-serine -> CMP + H+ + Phosphatidylserine (13-methyl-tetradecanoyl, iso-C15) in the cytosol. isopentadecanoyl-CDPdiacylglycerol-serine O-phosphatidyltransferase, encoded by g.242253.CDS.1087.
- H+ + Phosphatidylserine (13-methyl-tetradecanoyl, iso-C15) -> CO2 + Phosphatidylethanolamine (13-methyl-tetradecanoyl, iso-C15) in the cytosol. isopentadecanoyl-phosphatidylserine decarboxylase, encoded by g.242253.CDS.1231.
- 1-isohexadecanoyl-sn-glycerol 3-phosphate (14-methyl-pentadecanoyl, iso-C16) + fa6coa,Iso-C16:0 CoA Isohexadecanoyl-CoA -> CoA + H+ + 1,2-diisohexadecanoyl-sn-glycerol 3-phosphate (14-methyl-pentadecanoyl, iso-C16) in the cytosol. isohexadecanoyl-1-acylglycerol-3-phosphate O-acyltransferase, encoded by g.242253.CDS.2278.
- CTP + H+ + 1,2-diisohexadecanoyl-sn-glycerol 3-phosphate (14-methyl-pentadecanoyl, iso-C16) -> CDP-1,2-diisohexadecanoylglycerol (14-methyl-pentadecanoyl, iso-C16) + Diphosphate in the cytosol. isohexadecanoyl-phosphatidate cytidylyltransferase, encoded by g.242253.CDS.907.
- CDP-1,2-diisohexadecanoylglycerol (14-methyl-pentadecanoyl, iso-C16) + L-serine -> CMP + H+ + Phosphatidylserine (14-methyl-pentadecanoyl, iso-C16) in the cytosol. isohexadecanoyl-CDPdiacylglycerol-serine O-phosphatidyltransferase, encoded by g.242253.CDS.1087.
- H+ + Phosphatidylserine (14-methyl-pentadecanoyl, iso-C16) -> CO2 + Phosphatidylethanolamine (14-methyl-pentadecanoyl, iso-C16) in the cytosol. isohexadecanoyl-phosphatidylserine decarboxylase, encoded by g.242253.CDS.1231.
- 1-anteisopentadecanoyl-sn-glycerol 3-phosphate (12-methyl-tetradecanoyl, anteiso-C15) + fa4coa,Anteiso-C15:0 CoA Anteisopentadecanoyl-CoA -> CoA + H+ + 1,2-dianteisopentadecanoyl-sn-glycerol 3-phosphate (12-methyl-tetradecanoyl, anteiso-C15) in the cytosol. anteisopentadecanoyl-1-acylglycerol-3-phosphate O-acyltransferase, encoded by g.242253.CDS.2278.
- CTP + H+ + 1,2-dianteisopentadecanoyl-sn-glycerol 3-phosphate (12-methyl-tetradecanoyl, anteiso-C15) -> CDP-1,2-dianteisopentadecanoylglycerol (12-methyl-tetradecanoyl, anteiso-C15) + Diphosphate in the cytosol. anteisopentadecanoyl-phosphatidate cytidylyltransferase, encoded by g.242253.CDS.907.
- CDP-1,2-dianteisopentadecanoylglycerol (12-methyl-tetradecanoyl, anteiso-C15) + L-serine -> CMP + H+ + Phosphatidylserine (12-methyl-tetradecanoyl, anteiso-C15) in the cytosol. anteisopentadecanoyl-CDPdiacylglycerol-serine O-phosphatidyltransferase, encoded by g.242253.CDS.1087.
- H+ + Phosphatidylserine (12-methyl-tetradecanoyl, anteiso-C15) -> CO2 + Phosphatidylethanolamine (12-methyl-tetradecanoyl, anteiso-C15) in the cytosol. anteisopentadecanoyl-phosphatidylserine decarboxylase, encoded by g.242253.CDS.1231.
- CTP + H+ + 1,2-didodecanoyl-sn-glycerol 3-phosphate -> CDP-1,2-didodecanoylglycerol + Diphosphate in the cytosol. CDP-diacylglycerol synthetase (n-C12:0) (EC 2.7.7.41), encoded by g.242253.CDS.907.
- CDP-1,2-didodecanoylglycerol + L-serine -> CMP + H+ + phosphatidylserine (didodecanoyl, n-C12:0) in the cytosol. Phosphatidylserine syntase (n-C12:0) (EC 2.7.8.8), encoded by g.242253.CDS.1087.
- H+ + phosphatidylserine (didodecanoyl, n-C12:0) -> CO2 + phosphatidylethanolamine (didodecanoyl, n-C12:0) in the cytosol. Phosphatidylserine decarboxylase (n-C12:0) (EC 4.1.1.65), encoded by g.242253.CDS.1231.
- 1-tetradec-7-enoyl-sn-glycerol 3-phosphate + cis-tetradec-7-enoyl-[acyl-carrier protein] (n-C14:1) -> acyl carrier protein + 1,2-ditetradec-7-enoyl-sn-glycerol 3-phosphate in the cytosol. 1-tetradec-7-enoyl-sn-glycerol 3-phosphate O-acyltransferase (n-C14:1) (EC 2.3.1.51), encoded by g.242253.CDS.2278.
- CTP + H+ + 1,2-ditetradec-7-enoyl-sn-glycerol 3-phosphate -> CDP-1,2-ditetradec-7-enoylglycerol + Diphosphate in the cytosol. CDP-diacylglycerol synthetase (n-C14:1) (EC 2.7.7.41), encoded by g.242253.CDS.907.
- CDP-1,2-ditetradec-7-enoylglycerol + L-serine -> CMP + H+ + phosphatidylserine (ditetradec-7-enoyl, n-C14:1) in the cytosol. Phosphatidylserine syntase (n-C14:1), encoded by g.242253.CDS.1087.
- H+ + phosphatidylserine (ditetradec-7-enoyl, n-C14:1) -> CO2 + phosphatidylethanolamine (ditetradec-7-enoyl, n-C14:1) in the cytosol. Phosphatidylserine decarboxylase (n-C14:1), encoded by g.242253.CDS.1231.
- 1-hexadecanoyl-sn-glycerol 3-phosphate + Palmitoyl-ACP (n-C16:0ACP) -> acyl carrier protein + 1,2-dihexadecanoyl-sn-glycerol 3-phosphate in the cytosol. 1-hexadecanoyl-sn-glycerol 3-phosphate O-acyltransferase (n-C16:0) (EC 2.3.1.51), encoded by g.242253.CDS.2278.
- 1-hexadec-9-enoyl-sn-glycerol 3-phosphate + cis-hexadec-9-enoyl-[acyl-carrier protein] (n-C16:1) -> acyl carrier protein + 1,2-dihexadec-9-enoyl-sn-glycerol 3-phosphate in the cytosol. 1-hexadec-7-enoyl-sn-glycerol 3-phosphate O-acyltransferase (n-C16:1) (EC 2.3.1.51), encoded by g.242253.CDS.2278.
- CTP + H+ + 1,2-dihexadec-9-enoyl-sn-glycerol 3-phosphate -> CDP-1,2-dihexadec-9-enoylglycerol + Diphosphate in the cytosol. CDP-diacylglycerol synthetase (n-C16:1) (EC 2.7.7.41), encoded by g.242253.CDS.907.
- CDP-1,2-dihexadec-9-enoylglycerol + L-serine -> CMP + H+ + phosphatidylserine (dihexadec-9-enoyl, n-C16:1) in the cytosol. Phosphatidylserine syntase (n-C16:1) (EC 2.7.8.8), encoded by g.242253.CDS.1087.
- H+ + phosphatidylserine (dihexadec-9-enoyl, n-C16:1) -> CO2 + phosphatidylethanolamine (dihexadec-9enoyl, n-C16:1) in the cytosol. Phosphatidylserine decarboxylase (n-C16:1) (EC 4.1.1.65), encoded by g.242253.CDS.1231.
- 1-octadecanoyl-sn-glycerol 3-phosphate + Octadecanoyl-ACP (n-C18:0ACP) -> acyl carrier protein + 1,2-dioctadecanoyl-sn-glycerol 3-phosphate in the cytosol. 1-octadecanoyl-sn-glycerol 3-phosphate O-acyltransferase (n-C18:0) (EC 2.3.1.51), encoded by g.242253.CDS.2278.
- 1-octadec-11-enoyl-sn-glycerol 3-phosphate + cis-octadec-11-enoyl-[acyl-carrier protein] (n-C18:1) -> acyl carrier protein + 1,2-dioctadec-11-enoyl-sn-glycerol 3-phosphate in the cytosol. 1-octadec-7-enoyl-sn-glycerol 3-phosphate O-acyltransferase (n-C18:1) (EC 2.3.1.51), encoded by g.242253.CDS.2278.
- CTP + H+ + 1,2-dioctadec-11-enoyl-sn-glycerol 3-phosphate -> CDP-1,2-dioctadec-11-enoylglycerol + Diphosphate in the cytosol. CDP-diacylglycerol synthetase (n-C18:1) (EC 2.7.7.41), encoded by g.242253.CDS.907.
- CDP-1,2-dioctadec-11-enoylglycerol + L-serine -> CMP + H+ + phosphatidylserine (dioctadec-11-enoyl, n-C18:1) in the cytosol. Phosphatidylserine syntase (n-C18:1) (EC 2.7.8.8), encoded by g.242253.CDS.1087.
- H+ + phosphatidylserine (dioctadec-11-enoyl, n-C18:1) -> CO2 + phosphatidylethanolamine (dioctadec-11-enoyl, n-C18:1) in the cytosol. Phosphatidylserine decarboxylase (n-C18:1) (EC 4.1.1.65), encoded by g.242253.CDS.1231.
- sn-Glycero-3-phosphocholine + H2O -> Choline + Glycerol 3-phosphate + H+ in the cytosol. Glycerophosphodiester Phosphodiesterase (Glycerophosphocholine) (EC 3.1.4.2, 3.1.4.46), encoded by g.242253.CDS.453.
- sn-Glycero-3-phosphoethanolamine + H2O -> Ethanolamine + Glycerol 3-phosphate + H+ in the cytosol. Glycerophosphodiester phosphodiesterase (Glycerophosphoethanolamine) (EC 3.1.4.2, 3.1.4.46), encoded by g.242253.CDS.453.
- Glycerophosphoglycerol + H2O -> Glycerol 3-phosphate + Glycerol + H+ in the cytosol. Glycerophosphodiester phosphodiesterase (Glycerophosphoglycerol) (EC 3.1.4.46), encoded by g.242253.CDS.453.
- CTP + O-phosphonatoethanaminium(1-) + H+ -> CDP-ethanolamine(1-) + Diphosphate in the cytosol. Phosphoethanolamine Cytidyltransferase (EC 2.7.7.14), encoded by g.242253.CDS.396.